Oxidative phosphorylation - Methylophilus sp. DW102
KEGG pathway medz00190
Organism: Methylophilus sp. DW102 (Prokaryotes > Bacteria > Betaproteobacteria > Methylophilus)
Genes are placed on KEGG's reference pathway by orthology. The organism may not use every step.
Only part of this genome's gene assignments is listed here.
Class: Metabolism > Energy metabolism

[Reactions]
  Succinate + Quinone => Fumarate + Hydroquinone. Quinone + Succinate <=> Hydroquinone + Fumarate (R02164, EC 1.3.5.1). Catalysed by succinate dehydrogenase flavoprotein subunit: sdhA (MTDW_11230); succinate dehydrogenase iron-sulfur subunit: MTDW_11240; succinate dehydrogenase cytochrome b subunit: sdhC (MTDW_11210); succinate dehydrogenase membrane anchor subunit: sdhD (MTDW_11220).
  Ubiquinone + NADH + H+ => Ubiquinol + NAD+. Ubiquinone + NADH + H+ + 4 H+ <=> Ubiquinol + NAD+ + 4 H+ (R11945, EC 7.1.1.2). Catalysed by NADH-quinone oxidoreductase subunit A: MTDW_18540; NADH-quinone oxidoreductase subunit B: MTDW_18530; NADH-quinone oxidoreductase subunit C: MTDW_18520; NADH-quinone oxidoreductase subunit D: MTDW_18510; NADH-quinone oxidoreductase subunit E: nuoE (MTDW_18500); NADH-quinone oxidoreductase subunit F: nuoF (MTDW_18490); NADH-quinone oxidoreductase subunit G: nuoG (MTDW_18480); NADH-quinone oxidoreductase subunit H: nuoH (MTDW_18470); NADH-quinone oxidoreductase subunit I: nuoI (MTDW_18460); NADH-quinone oxidoreductase subunit J: MTDW_18450; NADH-quinone oxidoreductase subunit K: nuoK (MTDW_18440); NADH-quinone oxidoreductase subunit L: nuoL (MTDW_18430); NADH-quinone oxidoreductase subunit M: MTDW_18420; NADH-quinone oxidoreductase subunit N: nuoN (MTDW_18410).

[Other genes on the map]
  ccoN (MTDW_17090): cytochrome c oxidase cbb3-type subunit I [K00404; EC 7.1.1.9]
  ccoO (MTDW_17080): cytochrome c oxidase cbb3-type subunit II [K00405]
  ccoP (MTDW_17070): cytochrome c oxidase cbb3-type subunit III [K00406]
  petA (MTDW_24180): ubiquinol-cytochrome c reductase iron-sulfur subunit [K00411; EC 7.1.1.8]
  MTDW_24170: ubiquinol-cytochrome c reductase cytochrome b subunit [K00412]
  MTDW_24160: ubiquinol-cytochrome c reductase cytochrome c1 subunit [K00413]
  MTDW_16760: cytochrome bd ubiquinol oxidase subunit I [K00425; EC 7.1.1.7]
  cydB (MTDW_16770): cytochrome bd ubiquinol oxidase subunit II [K00426; EC 7.1.1.7]
  ppk1 (MTDW_06640): polyphosphate kinase [K00937; EC 2.7.4.1]
  ppa (MTDW_22750): inorganic pyrophosphatase [K01507; EC 3.6.1.1]
  atpB (MTDW_27930): F-type H+-transporting ATPase subunit a [K02108]
  MTDW_27910: F-type H+-transporting ATPase subunit b [K02109]
  atpE (MTDW_27920): F-type H+-transporting ATPase subunit c [K02110]
  atpA (MTDW_27890): F-type H+/Na+-transporting ATPase subunit alpha [K02111; EC 7.1.2.2, 7.2.2.1]
  atpD (MTDW_27870): F-type H+/Na+-transporting ATPase subunit beta [K02112; EC 7.1.2.2, 7.2.2.1]
  MTDW_27900: F-type H+-transporting ATPase subunit delta [K02113]
  MTDW_27860: F-type H+-transporting ATPase subunit epsilon [K02114]
  atpG (MTDW_27880): F-type H+-transporting ATPase subunit gamma [K02115]
  cyoE (MTDW_05550): heme o synthase [K02257; EC 2.5.1.141]
  MTDW_05490: cytochrome c oxidase assembly protein subunit 11 [K02258]
  MTDW_05540: heme a synthase [K02259; EC 1.17.99.9]
  ctaD (MTDW_05480): cytochrome c oxidase subunit I [K02274; EC 7.1.1.9]
  coxB (MTDW_05470): cytochrome c oxidase subunit II [K02275; EC 7.1.1.9]
  MTDW_05500: cytochrome c oxidase subunit III [K02276; EC 7.1.1.9]
  MTDW_03380: NADH:quinone reductase (non-electrogenic) [K03885; EC 1.6.5.9]

[Modules complete in this genome]
  NADH:quinone oxidoreductase, prokaryotes (M00144)
  Succinate dehydrogenase, prokaryotes (M00149)
  Cytochrome bc1 complex respiratory unit (M00151)
  Cytochrome c oxidase, prokaryotes (M00155)
  F-type ATPase, prokaryotes and chloroplasts (M00157)
